A KEGG organism pathway
Organism: Listeria monocytogenes 07PF0776 (serotype 4b) (Prokaryotes > Bacteria > Bacilli > Listeria)
Genes are placed on KEGG's reference pathway by orthology. The organism may not use every step.

[Reactions]
* Benzoyl phosphate => Benzoate. Benzoyl phosphate + H2O <=> Benzoate + Orthophosphate (R01421, EC 3.6.1.7). Catalysed by acylphosphatase: MUO_07130.
* Benzamide => Benzoate. Benzamide + H2O <=> Benzoate + Ammonia (R05590, EC 3.5.1.4). Catalysed by amidase: MUO_04505, MUO_13000.

This pathway is Aminobenzoate degradation - Listeria monocytogenes 07PF0776 (serotype 4b).
KEGG pathway lmp00627
Class: Metabolism > Xenobiotics biodegradation and metabolism
